AGORA2 Streptococcus agalactiae MRI Z1 214: Sulfur metabolism
Organism: Streptococcus agalactiae MRI Z1 214
5 reactions and 9 genes.

1. S-Alkyl-L-cysteine S-oxide alkyl-sulfenate-lyase
   S-Alkyl-L-cysteine S-oxide <-> 2-aminoacrylic acid + Alkyl sulfenate  (cytosol)
   Genes: SAG0162_RS17855

2. thiol-containing-reductant:hydroperoxide oxidoreductase
   2 Aryl thiol + Hydroperoxide <-> H2O + alcohol + Oxidized thiol-containing reductant (R-S-S-R)  (cytosol)
   Genes: ahpC

3. 2-mercaptoethanesulfonate,acetoacetate:NADP+ oxidoreductase
   Acetoacetate + Coenzyme M + NADP+ <-> CO2 + NADPH + 2-(2-Oxopropylthio)ethanesulfonate  (cytosol)
   Genes: WP_000272352.1

4. Thioredoxin reductase (EC 1.8.1.9)
   H+ + NADPH + Oxidized thioredoxin <-> NADP+ + Reduced thioredoxin  (cytosol)
   Genes: SAG0162_RS13825 or SAG0162_RS18595
   MetaNetX MNXR84310

5. Thiosulfate thiol sulfurtransferase
   2 Reduced glutathione + thiosulfate(2-) <-> Oxidized glutathione + Hydrogen sulfide + Sulfite  (cytosol)
   Genes: WP_000639602.1 or WP_000863499.1 or WP_000173345.1 or SAG0162_RS14880
   MetaNetX MNXR84885